CHCC10675 (Chrats-Melkonian/mi_cheese): Carbohydrates and related molecules
Organism: an organism or community that the file does not name
11 reactions and 9 genes.
The model file names no subsystems; reactions are grouped by the subsystem or pathway that their identifiers have in BiGG, VMH, KEGG or MetaCyc, so a group may be only a fragment of its pathway.

1. Arabinose reductase (ARABRr), EC 1.1.1.2, 1.1.1.21
   L-Arabinose + H+ + NADPH <-> NADP+ + L Arabinitol  (cytosol)
   Genes: CHCC10675_ID_16_125

2. Beta glucosidase  cellobiose (BG_CELLB), EC 3.2.1.21, 3.2.1.74
   H2O + Cellobiose -> 2 D-Glucose  (extracellular space)
   Genes: CHCC10675_ID_11_69

3. Beta glucosidase  methyl alpha D glucoside (BG_MADG), EC 3.2.1.21
   H2O + Alpha Methyl D glucoside -> D-Glucose + Methanol  (extracellular space)
   Genes: CHCC10675_ID_11_69

4. Beta glucosidase (BG_MBDG), EC 3.2.1.21
   H2O + Beta Methylglucoside -> D-Glucose + Methanol  (extracellular space)
   Genes: CHCC10675_ID_11_69

5. Glyoxalate carboligase (GLXCBL), EC 4.1.1.47
   2 Glyoxylate + H+ -> CO2 + 2 Hydroxy 3 oxopropanoate  (cytosol)
   Genes: CHCC10675_ID_22_124

6. 2 hydroxy 3 oxopropionate reductase  NAD (HOXPRx), EC 1.1.1, 1.1.1.60
   (R)-Glycerate + NAD+ <-> H+ + NADH + 2 Hydroxy 3 oxopropanoate  (cytosol)
   Genes: CHCC10675_ID_1_25

7. Gluconokinase (GNKr), EC 2.7.1.12
   ATP + D Gluconate -> 6-Phospho-D-gluconate + ADP + H+  (cytosol)
   Genes: CHCC10675_ID_59_10

8. Inositol catabolic reactions  lumped (INSCR)
   ATP + 2-Inosose -> ADP + Dihydroxyacetone phosphate + 2 H+ + Malonate semialdehyde  (cytosol)
   Genes: CHCC10675_ID_60_1

9. Maltodextrin glucosidase  dextrin (MLTG6)
   2 H2O + Dextrin -> 2 D-Glucose  (cytosol)
   Genes: CHCC10675_ID_29_94

10. B phosphoglucomutase (PGMT_B), EC 5.4.2.6
   Beta D glucose 6 phosphate <-> Beta D Glucose 1 phosphate  (cytosol)
   Genes: CHCC10675_ID_10_59

11. Salicin 6 phosphate glucohydrolase (S6PG), EC 3.2.1.86
   H2O + Salicin 6-phosphate -> D-Glucose 6-phosphate + 2 Hydroxymethyl phenol  (cytosol)
   Genes: CHCC10675_ID_32_152